One subsystem of P1_A12 (Mvgnu/glyclact), a genome-scale metabolic model of an organism or community that the file does not name: 24 reactions and 27 genes.
The model file names no subsystems; reactions are grouped by the subsystem or pathway that their identifiers have in BiGG, VMH, KEGG or MetaCyc, so a group may be only a fragment of its pathway.

1. Acetaldehyde reversible transport
   Acetaldehyde [extracellular space] <=> Acetaldehyde [cytosol]
   Genes: none (spontaneous)

2. N-acetyl-D-mannosamine transport via PTS
   N-Acetyl-D-mannosamine [extracellular space] + Phosphoenolpyruvate [cytosol] => N-Acetyl-D-mannosamine 6-phosphate [cytosol] + Pyruvate [cytosol]
   Genes: NNCKHBMJ_02093 or NNCKHBMJ_04038

3. Choline transport via proton symport
   Choline [extracellular space] + H+ [extracellular space] => Choline [cytosol] + H+ [cytosol]
   Genes: NNCKHBMJ_00833

4. L cysteine reversible transport via proton symport
   L-Cysteine [extracellular space] + H+ [extracellular space] => L-Cysteine [cytosol] + H+ [cytosol]
   Genes: NNCKHBMJ_00667

5. Deoxyadenosine transport in via proton symport
   Deoxyadenosine [extracellular space] + H+ [extracellular space] => Deoxyadenosine [cytosol] + H+ [cytosol]
   Genes: NNCKHBMJ_00761

6. Deoxycytidine transport in via proton symport
   Deoxycytidine [extracellular space] + H+ [extracellular space] => Deoxycytidine [cytosol] + H+ [cytosol]
   Genes: NNCKHBMJ_00761

7. Deoxyribose transport via ABC system
   ATP [cytosol] + Deoxyribose [extracellular space] + H2O [cytosol] => ADP [cytosol] + Deoxyribose [cytosol] + H+ [cytosol] + Phosphate [cytosol]
   Genes: NNCKHBMJ_00989 and NNCKHBMJ_03128 and NNCKHBMJ_03129 and NNCKHBMJ_04609

8. Deoxyuridine transport in via proton symport
   Deoxyuridine [extracellular space] + H+ [extracellular space] => Deoxyuridine [cytosol] + H+ [cytosol]
   Genes: NNCKHBMJ_00761

9. D lactate transport via proton symport
   H+ [extracellular space] + D-Lactate [extracellular space] => H+ [cytosol] + D-Lactate [cytosol]
   Genes: NNCKHBMJ_03597

10. Iron  II  transport
   Fe2+ [extracellular space] => Fe2+ [cytosol]
   Genes: NNCKHBMJ_01420 or NNCKHBMJ_04050

11. Transport of N-Formimidoyl-L-Glutamate
   N-Formimidoyl-L-glutamate [cytosol] <=> N-Formimidoyl-L-glutamate [extracellular space]

12. Fructose transport via PEP:Pyr PTS (f6p generating)
   D-Fructose [extracellular space] + Phosphoenolpyruvate [cytosol] => D-Fructose 6-phosphate [cytosol] + Pyruvate [cytosol]
   Genes: NNCKHBMJ_01471 or NNCKHBMJ_04213 or NNCKHBMJ_04226 or (NNCKHBMJ_00301 and NNCKHBMJ_00302) or (NNCKHBMJ_01471 and NNCKHBMJ_04227) or (NNCKHBMJ_01472 and NNCKHBMJ_01473 and NNCKHBMJ_01474) or (NNCKHBMJ_01471 and NNCKHBMJ_03483 and NNCKHBMJ_03484 and NNCKHBMJ_03485)

13. D-glucose transport in via proton symport
   D-Glucose [extracellular space] + H+ [extracellular space] => D-Glucose [cytosol] + H+ [cytosol]
   Genes: NNCKHBMJ_04209

14. Guanine transport
   Guanine [extracellular space] <=> Guanine [cytosol]
   Genes: NNCKHBMJ_01176

15. H2O transport via diffusion
   H2O [extracellular space] <=> H2O [cytosol]
   Genes: none (spontaneous)

16. Octadecenoate  n C181  transport in via uniport
   Octadecenoate (n-C18:1) [extracellular space] <=> Octadecenoate (n-C18:1) [cytosol]

17. Phenylacetaldehyde transport  extracellular
   Phenylacetaldehyde [cytosol] <=> Phenylacetaldehyde [extracellular space]

18. Heme transport
   Protoheme [extracellular space] <=> Protoheme [cytosol]

19. Spermidine transport in via proton antiport
   H+ [extracellular space] + Spermidine [cytosol] => H+ [cytosol] + Spermidine [extracellular space]
   Genes: NNCKHBMJ_01119

20. Thymine reversible transport via facilated diffusion
   Thymine [extracellular space] <=> Thymine [cytosol]
   Genes: NNCKHBMJ_01176

21. Uracil transport via facilated diffusion
   Uracil [extracellular space] <=> Uracil [cytosol]
   Genes: NNCKHBMJ_01176

22. Uridine transport in via proton symport
   H+ [extracellular space] + Uridine [extracellular space] => H+ [cytosol] + Uridine [cytosol]
   Genes: NNCKHBMJ_00761

23. D xylose reversible transport
   D-Xylose [extracellular space] <=> D-Xylose [cytosol]
   Genes: NNCKHBMJ_01471 and NNCKHBMJ_03483

24. Major Facilitator(MFS) TCDB:2.A.1.44.1
   L-Homoserine [extracellular space] <=> L-Homoserine [cytosol]

Genes: NNCKHBMJ_02093, NNCKHBMJ_04038, NNCKHBMJ_00833, NNCKHBMJ_00667, NNCKHBMJ_00761, NNCKHBMJ_00989, NNCKHBMJ_03128, NNCKHBMJ_03129, NNCKHBMJ_04609, NNCKHBMJ_03597, NNCKHBMJ_01420, NNCKHBMJ_04050, NNCKHBMJ_01471, NNCKHBMJ_04213, NNCKHBMJ_04226, NNCKHBMJ_00301, NNCKHBMJ_00302, NNCKHBMJ_04227, NNCKHBMJ_01472, NNCKHBMJ_01473, NNCKHBMJ_01474, NNCKHBMJ_03483, NNCKHBMJ_03484, NNCKHBMJ_03485, NNCKHBMJ_04209, NNCKHBMJ_01176, NNCKHBMJ_01119

Subsystem: Transport, extracellular